One subsystem of AGORA 1.03 Enterobacteriaceae bacterium 9_2_54FAA, a genome-scale metabolic model of Enterobacteriaceae bacterium 9_2_54FAA: 7 reactions and 12 genes.

- Cyanate + H2O -> Carbamate in the cytosol. carbamate hydro-lyase, encoded by 469613.3.peg.2220.
- Carbamate + 2 H+ <-> CO2 + Ammonium in the cytosol. carbamate hydro-lyase, no gene assigned.
- Menaquinol 8 [cytosol] + Nitrate [extracellular space] -> H2O [extracellular space] + Menaquinone 8 [cytosol] + Nitrite [extracellular space]. Respiratory nitrate reductase, periplasmic (Menaquinol), no gene assigned.
- NADH + 2 Nitric oxide + 2 O2 -> H+ + NAD+ + 2 Nitrate in the cytosol. nitric oxide dioxygenase (EC 1.14.12.17), encoded by 469613.3.peg.47.
- 2 H+ [cytosol] + Nitrate [cytosol] + Ubiquinol-8 [cytosol] -> H2O [cytosol] + 2 H+ [extracellular space] + Nitrite [cytosol] + Ubiquinone-8 [cytosol]. Nitrate reductase (Ubiquinol-8), encoded by (469613.3.peg.1092 and 469613.3.peg.1093 and 469613.3.peg.1094 and 469613.3.peg.1095 and 469613.3.peg.1096) or (469613.3.peg.1178 and 469613.3.peg.1179 and 469613.3.peg.1180 and 469613.3.peg.1181).
- 2 H+ [cytosol] + Menaquinol 8 [cytosol] + Nitrate [cytosol] -> H2O [cytosol] + 2 H+ [extracellular space] + Menaquinone 8 [cytosol] + Nitrite [cytosol]. Nitrate reductase (Menaquinol-8), encoded by 469613.3.peg.1096 or (469613.3.peg.1178 and 469613.3.peg.1179 and 469613.3.peg.1180 and 469613.3.peg.1181) or 469613.3.peg.3727.
- NADPH + 2 Nitric oxide + 2 O2 -> H+ + NADP+ + 2 Nitrate in the cytosol. nitric oxide dioxygenase (EC 1.14.12.17), encoded by 469613.3.peg.47.

Subsystem: Nitrogen metabolism